Lachnobacterium_bovis_C6A12_[LacbovC6A12_FD]-draft (thh32/MiMiC2): L-arabinose degradation I
Organism: Lachnobacterium bovis C6A12
4 reactions and 2 genes.

- L-Arabinose <-> L-Ribulose in the cytosol. L-Arabinose aldose-ketose-isomerase (EC 5.3.1.4), encoded by scaffold00001_258182_256692.
- beta-L-Arabinose <-> L-Ribulose in the cytosol. L-Arabinose aldose-ketose-isomerase (EC 5.3.1.4), encoded by scaffold00001_258182_256692.
- alpha-L-Arabinose <-> L-Ribulose in the cytosol. L-Arabinose aldose-ketose-isomerase (EC 5.3.1.4), encoded by scaffold00001_258182_256692.
- L-ribulose-5-phosphate <-> D-Xylulose5-phosphate in the cytosol. L-ribulose-5-phosphate 4-epimerase (EC 5.1.3.4), encoded by scaffold00007_102326_101631.

Genes: scaffold00001_258182_256692, scaffold00007_102326_101631